A KEGG organism pathway
Organism: Methyloraptor flagellatus (Prokaryotes > Bacteria > Alphaproteobacteria > Methyloraptor)
The steps and any description are KEGG's general ones. This genome's genes are matched to them by orthology.
Only part of this genome's gene assignments is listed here.

Reactions
- 2-Hydroxymuconate <=> gamma-Oxalocrotonate (R03966, EC 5.3.2.6). Catalysed by 4-oxalocrotonate tautomerase: ABS361_20820.
- 2-Hydroxy-5-methyl-cis,cis-muconate <=> 2-Oxo-5-methyl-cis-muconate (R05389, EC 5.3.2.6). Catalysed by 4-oxalocrotonate tautomerase: ABS361_20820.
- 2-Oxo-2,3-dihydrofuran-5-acetate => 3-Oxoadipate. 2-Oxo-2,3-dihydrofuran-5-acetate + H2O <=> 3-Oxoadipate (R02991, EC 3.1.1.24). Catalysed by 3-oxoadipate enol-lactonase: pcaD (ABS361_14880).
- 3,4-Dihydroxybenzoate => 3-Carboxy-cis,cis-muconate. 3,4-Dihydroxybenzoate + Oxygen <=> 3-Carboxy-cis,cis-muconate (R01631, EC 1.13.11.3). Catalysed by protocatechuate 3,4-dioxygenase, alpha subunit: pcaG (ABS361_14865); protocatechuate 3,4-dioxygenase, beta subunit: pcaH (ABS361_14870).
- 2-Carboxy-2,5-dihydro-5-oxofuran-2-acetate => 2-Oxo-2,3-dihydrofuran-5-acetate. 2-Carboxy-2,5-dihydro-5-oxofuran-2-acetate <=> 2-Oxo-2,3-dihydrofuran-5-acetate + CO2 (R03470, EC 4.1.1.44). Catalysed by 4-carboxymuconolactone decarboxylase: ABS361_18635.
- 4-Hydroxybenzoate => 3,4-Dihydroxybenzoate. 4-Hydroxybenzoate + Oxygen + NADPH + H+ <=> 3,4-Dihydroxybenzoate + NADP+ + H2O (R01298, EC 1.14.13.2). Catalysed by p-hydroxybenzoate 3-monooxygenase: pobA (ABS361_14860).
- 1-Hydroxymethylnaphthalene => 1-Naphthaldehyde. 1-Hydroxymethylnaphthalene + NAD+ <=> 1-Naphthaldehyde + NADH + H+ (R06917, EC 1.1.1.1). Catalysed by alcohol dehydrogenase, propanol-preferring: adhP (ABS361_02925).
- (2-Naphthyl)methanol => 2-Naphthaldehyde. (2-Naphthyl)methanol + NAD+ <=> 2-Naphthaldehyde + NADH + H+ (R06927, EC 1.1.1.1). Catalysed by alcohol dehydrogenase, propanol-preferring: adhP.

This pathway is Degradation of aromatic compounds - Methyloraptor flagellatus.
KEGG pathway mflg01220
Class: Pathway map

Microorganisms are known to be capable of degrading diverse chemical substances including man-made chemicals in the environment that are mostly aromatic compounds. This diagram illustrates combination patterns of reaction modules for biodegradation of aromatic compounds, consisting of three main types of ring dihydroxylation modules, followed by meta- or ortho-cleavage modules, together with an optional preprocessing module for converting methyl group to carboxyl group on the aromatic ring.
